iPfu, Genome-scale metabolic model of Pyrococcus furiosus Strain DSM 3638 (zhanglab/GEM-iPfu): Exchange and demand reactions
Organism: an organism or community that the file does not name
80 reactions.

Boundary reactions, extracellular space, leaves the system: 1,4-Butanediol (14BD); CO2; Ammonia; L-Glutamic acid (Glu-L); Acetate; L-Glycine (Gly-L); Zinc; L-Alanine (Ala-L); Succinate; L-Lysine (lys-L); L-Aspartic acid (Asp-L); Sulfate; L-Arginine (Arg-L); L-Glutamine (Gln-L); L-Serine (Ser-L); Copper; L-Methionine (Met-L); Calcium; L-Tryptophan (Trp-L); L-Phenylalanine (Phe-L); L-Tyrosine (Tyr-L); Urea; Biotin; L-Leucine (Leu-L); L-Histidine (His-L); L-Proline (Pro-L); L-Asparagine (Asn-L); Nicotinamide; Propionate (n-C3:0); Cobalt ion; L-Valine (Val-L); L-Threonine (Thr-L); Acetone; potassium; Riboflavin; Hydrogen; Hydrogen sulfide; Magnesium; Pyridoxine; Thiamine; L-Isoleucine (Ile-L); Acetoin; Ethanol; Folate; 4-Aminobenzoate (4ABZ); Chloride; Pantothenate; Indole-3-acetate; 4-Hydroxybutanoate (4HB); 3-Hydroxypropanoate (3HP); Ammonium; 2-Propanol; 2-Methylpropanoate; Vitamin B12; 2,3-Butanediol; Propanol; Molybdate; Phenylacetic acid; Isoamyl alcohol; Boric acid; Ferrous ion (2+); Ferric ion, (Fe3+); (R)-Lipoate; Nickel(2+); Manganese (2+); Yeast extract.
Boundary reactions, extracellular space, both ways: H2O; Phosphate; Proton (H+); L-Cysteine (Cys-L); Cellobiose; Bicarbonate; Sodium; Tungstenate; Salt solution; Trace minerals solution; Vitamin solution.
Boundary reactions, cytosol, leaves the system: Thioglycolate; L,L-di-myo-inositol 1,3'-phosphate (DIP); Mannosylglycerate (MG).